One subsystem of AGORA2 Streptococcus mutans TCI 191, a genome-scale metabolic model of Streptococcus mutans TCI 191, version 2.01: 26 reactions and 28 genes.

- chorismate + L-glutamine → 4-amino-4-deoxychorismate + L-glutamate in the cytosol. 4-amino-4-deoxychorismate synthase (EC 2.6.1.85), encoded by K9I_RS0102290 or K9I_RS0102290 or WP_019313284.1.
- 4-amino-4-deoxychorismate → 4-Aminobenzoate + H+ + Pyruvate in the cytosol. 4-aminobenzoate synthase (EC 4.1.3.38), encoded by WP_019313385.1.
- 2-Amino-4-hydroxy-6-hydroxymethyl-7,8-dihydropteridine + 4-Aminobenzoate → Dihydropteroate + H2O in the cytosol. dihydropteroate synthase (EC 2.5.1.15), encoded by (K9I_RS0104170 or WP_002268764.1) or WP_002278572.1.
- ATP + Dihydropteroate + L-glutamate → ADP + 7,8-Dihydrofolate + H+ + phosphate in the cytosol. dihydrofolate synthase (EC 6.3.2.12), encoded by (WP_019313182.1 or K9I_RS0104160 or K9I_RS0103605) and (WP_019313209.1 or K9I_RS0103605 or K9I_RS0104160).
- 7,8-Dihydrofolate + NADP+ ⇌ Folate + NADPH in the cytosol. dihydrofolate reductase (EC 1.5.1.3), encoded by I6L88_RS04590 or K9I_RS0104075.
- 7,8-Dihydrofolate + H+ + NADPH ⇌ NADP+ + 5,6,7,8-Tetrahydrofolate in the cytosol. Dihydrofolate Reductase (EC 1.5.1.3), encoded by K9I_RS0104075 or I6L88_RS04590.
- 5-formyltetrahydrofolate(2-) + L-glutamate ⇌ H+ + N-Formyl-L-glutamate + 5,6,7,8-Tetrahydrofolate in the cytosol. 5-Formyltetrahydrofolate:L-glutamate N-formiminotransferase, encoded by K9I_RS0102035 or WP_002306718.1.
- ATP + L-glutamate + 5,6,7,8-Tetrahydrofolate → ADP + H+ + phosphate + Tetrahydrofolyl-[Glu](2) in the cytosol. TetrahydrofolateL-glutamate gamma-ligase (ADP-forming) (EC 6.3.2.17), encoded by (WP_019313182.1 or K9I_RS0104160 or K9I_RS0103605) and (K9I_RS0104160 or WP_019313209.1 or K9I_RS0103605).
- ATP + Formate + 5,6,7,8-Tetrahydrofolate → 10-Formyltetrahydrofolate + ADP + phosphate in the cytosol. Formate-Tetrahydrofolate Ligase (EC 6.3.2.17), encoded by K9I_RS0104660 or I6L88_RS04055.
- 10-Formyltetrahydrofolate + ATP + 4 L-glutamate → 10-formyltetrahydrofolate-[Glu](5) + ADP + 3 H2O + H+ + phosphate in the cytosol. Folylpolyglutamate Synthetase (10Fthf) (EC 6.3.2.17), encoded by (K9I_RS0104160 or WP_019313209.1 or K9I_RS0103605) and (K9I_RS0104160 or K9I_RS0103605 or WP_019313182.1).
- H2O + 5,10-Methenyltetrahydrofolate ⇌ 10-Formyltetrahydrofolate + H+ in the cytosol. Methenyltetrahydrofolate Cyclohydrolase (EC 3.5.4.9), encoded by (K9I_RS0104660 or I6L88_RS04055) or (K9I_RS0102470 and K9I_RS0102470).
- 5-Formiminotetrahydrofolate + L-glutamate ⇌ N-Formimidoyl-L-glutamate + H+ + 5,6,7,8-Tetrahydrofolate in the cytosol. Glutamate formiminotransferase (EC 2.1.2.5) @ Glutamate formyltransferase, encoded by WP_002306718.1 or K9I_RS0102035.
- Glycine + NAD+ + 5,6,7,8-Tetrahydrofolate → CO2 + 5,10-Methylenetetrahydrofolate + NADH + Ammonium in the cytosol. Glycine Cleavage System (EC 2.1.2.10), encoded by WP_002263127.1 or K9I_RS0100195.
- 5-Methyltetrahydrofolate + NADP+ ⇌ 2 H+ + 5,10-Methylenetetrahydrofolate + NADPH in the cytosol. methylenetetrahydrofolate reductase NADPH2 (EC 1.5.1.20), encoded by K9I_RS0103770.
- 5,10-Methylenetetrahydrofolate + NADP+ ⇌ 5,10-Methenyltetrahydrofolate + NADPH in the cytosol. Methylenetetrahydrofolate Dehydrogenase (NADP) (EC 1.5.1.5), encoded by K9I_RS0102470 and K9I_RS0102470.
- 5-formyltetrahydrofolate(2-) + H+ ⇌ H2O + 5,10-Methenyltetrahydrofolate in the cytosol. aminomethyltransferase, encoded by K9I_RS0100195 or WP_002263127.1.
- N2-Formyl-N1-(5-phospho-D-ribosyl)glycinamide + 2 H+ + 5,6,7,8-Tetrahydrofolate ⇌ N1-(5-Phospho-D-ribosyl)glycinamide + H2O + 5,10-Methenyltetrahydrofolate in the cytosol. rxn03005, encoded by K9I_RS0100195 or WP_002263127.1.
- 2-Amino-4-hydroxy-6-hydroxymethyl-7,8-dihydropteridine diphosphate + 4-Aminobenzoate → Dihydropteroate + Diphosphate in the cytosol. dihydropteroate synthase (EC 2.5.1.15), encoded by (K9I_RS0104170 or WP_002268764.1) or WP_002278572.1.
- meso-2,6-Diaminoheptanedioate + H2O + NADP+ ⇌ H+ + L-2-Amino-6-oxopimelate + NADPH + Ammonium in the cytosol. Meso-diaminopimelate D-dehydrogenase (EC 1.4.1.16), encoded by WP_002263849.1.
- Dihydroneopterin → 2-Amino-4-hydroxy-6-hydroxymethyl-7,8-dihydropteridine + glycolaldehyde in the cytosol. dihydroneopterin aldolase (EC 4.1.2.25), encoded by K9I_RS0104175 or WP_002269945.1.
- 2-Amino-4-hydroxy-6-hydroxymethyl-7,8-dihydropteridine + ATP → 2-Amino-4-hydroxy-6-hydroxymethyl-7,8-dihydropteridine diphosphate + AMP + H+ in the cytosol. 2-amino-4-hydroxy-6-hydroxymethyldihydropteridine diphosphokinase (EC 2.7.6.3), encoded by K9I_RS0104180.
- 5-formyltetrahydrofolate(2-) + ATP → ADP + 5,10-Methenyltetrahydrofolate + phosphate in the cytosol. 5-Formethyltetrahydrofolate Cyclo-Ligase (EC 6.3.3.2), encoded by (WP_019313066.1 or K9I_RS0101305) or I6L88_RS03365.
- GTP + H2O → Formamidopyrimidine nucleoside triphosphate in the cytosol. GTP 7, 8-8, 9-Dihydrolase (EC 3.5.4.16), encoded by K9I_RS0104165.
- Formamidopyrimidine nucleoside triphosphate + H2O → 2,5-Diaminopyrimidine nucleoside triphosphate + Formate + H+ in the cytosol. Formamidopyrimidine Nucleoside Triphosphate 7, 8-8, 9-Dihydrolase (EC 3.5.4.16), encoded by K9I_RS0104165.
- 2,5-Diaminopyrimidine nucleoside triphosphate → 2,5-Diamino-6-(5-triphosphoryl-3,4-trihydroxy-2-oxopentyl)- amino-4-oxopyrimidine in the cytosol. GTP 7, 8-8, 9-Dihydrolase (EC 3.5.4.16), encoded by K9I_RS0104165.
- 7,8-dihydroneopterin 3-triphosphate(4-) + H2O → 2,5-Diamino-6-(5-triphosphoryl-3,4-trihydroxy-2-oxopentyl)- amino-4-oxopyrimidine in the cytosol. 2-Amino-4-Hydroxy-6- (Erythro-1, 2, 3-Trihydroxypropyl) Dihydropteridine Triphosphate 7, 8-8, 9-Dihydrolase (EC 3.5.4.16), encoded by K9I_RS0104165.

Subsystem: Folate metabolism